EMBL GEMs Peptoniphilus grossensis 35 6 1: Purine and Pyrimidine Biosynthesis
Organism: Peptoniphilus grossensis 35 6 1
18 reactions and 21 genes.
The model file names no subsystems; reactions are grouped by the subsystem or pathway that their identifiers have in BiGG, VMH, KEGG or MetaCyc, so a group may be only a fragment of its pathway.

- L-Aspartate + Carbamoyl phosphate → N-Carbamoyl-L-aspartate + H+ + Phosphate in the cytosol. Aspartate carbamoyltransferase (EC 2.1.3.2), encoded by WP_075660214.1 and WP_075660215.1.
- (S)-Dihydroorotate + H2O ⇌ N-Carbamoyl-L-aspartate + H+ in the cytosol. Dihydroorotase (EC 3.5.2.3), encoded by WP_075660229.1 or WP_075660311.1.
- ATP + L-Glutamine + H2O + UTP → ADP + CTP + L-Glutamate + 2 H+ + Phosphate in the cytosol. CTP synthase (glutamine) (EC 6.3.4.2), encoded by WP_075659509.1.
- (S)-Dihydroorotate + Menaquinone 8 → Menaquinol 8 + Orotate in the cytosol. Dihydroorotic acid (menaquinone-8), encoded by WP_075660216.1 and WP_075660413.1.
- Orotidine 5'-phosphate + Diphosphate ⇌ Orotate + 5-Phospho-alpha-D-ribose 1-diphosphate in the cytosol. Orotate phosphoribosyltransferase (EC 2.4.2.10), encoded by WP_075660269.1.
- L-Glutamine + H2O + 5-Phospho-alpha-D-ribose 1-diphosphate → L-Glutamate + Diphosphate + 5-Phospho-beta-D-ribosylamine in the cytosol. Glutamine phosphoribosyldiphosphate amidotransferase (EC 2.4.2.14), encoded by WP_075659660.1.
- ATP + Glycine + 5-Phospho-beta-D-ribosylamine ⇌ ADP + N1-(5-Phospho-D-ribosyl)glycinamide + H+ + Phosphate in the cytosol. Phosphoribosylglycinamide synthase (EC 6.3.4.13), encoded by WP_075659042.1.
- 10-Formyltetrahydrofolate + N1-(5-Phospho-D-ribosyl)glycinamide ⇌ N2-Formyl-N1-(5-phospho-D-ribosyl)glycinamide + H+ + 5,6,7,8-Tetrahydrofolate in the cytosol. Phosphoribosylglycinamide formyltransferase (EC 2.1.2.2), encoded by WP_075659044.1.
- ATP + N2-Formyl-N1-(5-phospho-D-ribosyl)glycinamide + L-Glutamine + H2O → ADP + 2-(Formamido)-N1-(5-phospho-D-ribosyl)acetamidine + L-Glutamate + H+ + Phosphate in the cytosol. Phosphoribosylformylglycinamidine synthase (EC 6.3.5.3), encoded by WP_075659659.1.
- ATP + 2-(Formamido)-N1-(5-phospho-D-ribosyl)acetamidine → ADP + 5-amino-1-(5-phospho-D-ribosyl)imidazole + 2 H+ + Phosphate in the cytosol. Phosphoribosylaminoimidazole synthase (EC 6.3.3.1), encoded by WP_075659045.1.
- 10-Formyltetrahydrofolate + 5-Amino-1-(5-Phospho-D-ribosyl)imidazole-4-carboxamide ⇌ 5-Formamido-1-(5-phospho-D-ribosyl)imidazole-4-carboxamide + 5,6,7,8-Tetrahydrofolate in the cytosol. Phosphoribosylaminoimidazolecarboxamide formyltransferase (EC 2.1.2.3), encoded by WP_075659043.1.
- H2O + IMP ⇌ 5-Formamido-1-(5-phospho-D-ribosyl)imidazole-4-carboxamide in the cytosol. IMP cyclohydrolase (EC 3.5.4.10), encoded by WP_075659043.1.
- H2O + IMP + NAD+ → H+ + NADH + Xanthosine 5'-phosphate in the cytosol. IMP dehydrogenase (EC 1.1.1.205), encoded by WP_075659020.1.
- ATP + L-Glutamine + H2O + Xanthosine 5'-phosphate → AMP + L-Glutamate + GMP + 2 H+ + Diphosphate in the cytosol. GMP synthase (EC 6.3.5.2), encoded by WP_075659423.1 or WP_075660176.1.
- DATP + GMP ⇌ DADP + GDP in the cytosol. Guanylate kinase  GMPdATP (EC 2.7.4.8), encoded by WP_075658619.1 or WP_075660213.1.
- H+ + Orotidine 5'-phosphate → CO2 + UMP in the cytosol. Orotidine-5'-phosphate decarboxylase (EC 4.1.1.23), encoded by WP_075660268.1.
- 5-amino-1-(5-phospho-D-ribosyl)imidazole-4-carboxylate + L-Aspartate + ATP → (S)-2-[5-Amino-1-(5-phospho-D-ribosyl)imidazole-4-carboxamido]succinate + ADP + H+ + Phosphate in the cytosol. Phosphoribosylaminoimidazolesuccinocarboxamide synthase (EC 6.3.2.6), encoded by WP_075659047.1.
- (S)-2-[5-Amino-1-(5-phospho-D-ribosyl)imidazole-4-carboxamido]succinate ⇌ 5-Amino-1-(5-Phospho-D-ribosyl)imidazole-4-carboxamide + Fumarate in the cytosol. Adenylosuccinate lyase (EC 4.3.2.2), no gene assigned.

Genes: WP_075659043.1, WP_075660214.1, WP_075660215.1, WP_075659509.1, WP_075660216.1, WP_075660413.1, WP_075660229.1, WP_075660311.1, WP_075659044.1, WP_075658619.1, WP_075660213.1, WP_075659660.1, WP_075659423.1, WP_075660176.1, WP_075659020.1, WP_075660268.1, WP_075660269.1, WP_075659042.1, WP_075659045.1, WP_075659047.1, WP_075659659.1